Magnetospirillum_magneticum_AMB (FreilichLab/Supplementary_methanogenesis): genome-scale metabolic model of Paramagnetospirillum magneticum
File Magnetospirillum_magneticum_AMB.xml in the GitHub repository FreilichLab/Supplementary_methanogenesis.

The model has 1397 reactions, 1483 metabolites and 609 genes. Metabolites by compartment: cytosol_0 1426, extracellular_0 57.
The model file names no subsystems; reactions are grouped by the subsystem or pathway that their identifiers have in BiGG, VMH, KEGG or MetaCyc, so a group may be only a fragment of its pathway.

Subsystems (reactions, genes):
- Reactions with no subsystem: 399, 154
- Transport: 68, 71
- Exchange and demand reactions: 60, 0
- Purine metabolism: 50, 44
- Pyrimidine metabolism: 34, 28
- Porphyrin and chlorophyll metabolism: 30, 21
- Arginine and proline metabolism: 24, 22
- Glycine, serine and threonine metabolism: 23, 29
- Fatty acid biosynthesis: 21, 11
- Fatty acid elongation: 20, 17
- Phenylalanine, tyrosine and tryptophan biosynthesis: 20, 19
- Glycolysis / Gluconeogenesis: 19, 24
- Lipopolysaccharide biosynthesis: 18, 11
- Metabolism of xenobiotics by cytochrome P450: 18, 1
- Amino sugar and nucleotide sugar metabolism: 18, 26
- Alanine, aspartate and glutamate metabolism: 16, 27
- Histidine metabolism: 15, 21
- Cysteine and methionine metabolism: 15, 19
- Valine, leucine and isoleucine degradation: 14, 23
- Ubiquinone and other terpenoid-quinone biosynthesis: 14, 10
- Terpenoid backbone biosynthesis: 14, 9
- Nicotinate and nicotinamide metabolism: 14, 11
- Ethylbenzene degradation: 14, 0
- Glyoxylate and dicarboxylate metabolism: 13, 18
- Xylene degradation: 13, 0
- Starch and sucrose metabolism: 13, 10
- Pantothenate and CoA biosynthesis: 12, 10
- Vitamin B6 metabolism: 12, 8
- Folate biosynthesis: 12, 11
- Galactose metabolism: 11, 18
- Citrate cycle (TCA cycle): 11, 14
- Lysine biosynthesis: 10, 6
- Toluene degradation: 10, 3
- One carbon pool by folate: 10, 9
- Riboflavin metabolism: 9, 7
- Tyrosine metabolism: 8, 8
- Lysine degradation: 8, 5
- Glutathione metabolism: 8, 14
- Valine, leucine and isoleucine biosynthesis: 8, 7
- Glycerophospholipid metabolism: 8, 6
- Pentose phosphate pathway: 8, 11
- Streptomycin biosynthesis: 7, 13
- beta-Alanine metabolism: 7, 17
- Primary bile acid biosynthesis: 7, 8
- Peptidoglycan biosynthesis: 7, 6
- Nitrogen metabolism: 7, 12
- Benzoate degradation: 7, 3
- Phenylalanine metabolism: 7, 7
- Pyruvate metabolism: 7, 8
- Fatty Acid Degradation: 6, 18
- Propanoate metabolism: 6, 5
- Naphthalene degradation: 6, 2
- Fructose and mannose metabolism: 6, 7
- Thiamine metabolism: 6, 5
- Anthocyanin biosynthesis: 6, 1
- Inositol phosphate metabolism: 6, 5
- Tryptophan metabolism: 6, 3
- Carotenoid biosynthesis: 5, 3
- Chlorocyclohexane and chlorobenzene degradation: 5, 0
- Sulfur metabolism: 5, 4
- Pentose and glucuronate interconversions: 4, 5
- Atrazine degradation: 4, 2
- Isoquinoline alkaloid biosynthesis: 4, 2
- Sphingolipid metabolism: 4, 3
- D-Glutamine and D-glutamate metabolism: 4, 4
- Phenylpropanoid biosynthesis: 4, 1
- Carbon fixation in photosynthetic organisms: 4, 6
- Geraniol degradation: 4, 4
- Methane metabolism: 3, 5
- Retinol metabolism: 3, 1
- Synthesis and degradation of ketone bodies: 3, 4
- Aminobenzoate degradation: 3, 4
- Taurine and hypotaurine metabolism: 3, 3
- Ascorbate and aldarate metabolism: 3, 5
- alpha-Linolenic acid metabolism: 3, 3
- superpathway of chorismate metabolism: 3, 2
- D-Alanine metabolism: 2, 1
- Zeatin biosynthesis: 2, 2
- Arachidonic acid metabolism: 2, 1
- D-Arginine and D-ornithine metabolism: 2, 1
- Cyanoamino acid metabolism: 2, 3
- patulin biosynthesis: 2, 0
- Lipid A-core biosynthesis (E. coli K-12): 2, 3
- Butanoate metabolism: 2, 5
- Polycyclic aromatic hydrocarbon degradation: 2, 1
- Carbon fixation pathways in prokaryotes: 2, 4
- Drug metabolism - other enzymes: 2, 2
- long-chain fatty acid activation: 2, 3
- aerobic respiration I (cytochrome c): 2, 5
- Limonene and pinene degradation: 2, 1
- Glycosphingolipid biosynthesis - ganglio series: 2, 2
- Ether lipid metabolism: 2, 1
- superpathway of phospholipid biosynthesis I (bacteria): 2, 0
- Steroid biosynthesis: 2, 1
- adenosylcobalamin biosynthesis II (aerobic): 2, 3
- Biotin metabolism: 2, 2
- L-idonate degradation: 2, 1
- sophoraflavanone G biosynthesis: 2, 2
- Tropane, piperidine and pyridine alkaloid biosynthesis: 2, 0
- Phosphonate and phosphinate metabolism: 2, 1
- cytokinin-O-glucosides biosynthesis: 2, 0
- cytokinins 7-N-glucoside biosynthesis: 2, 0
- cytokinins 9-N-glucoside biosynthesis: 2, 0
- sedoheptulose bisphosphate bypass: 1, 1
- Biosynthesis of siderophore group nonribosomal peptides: 1, 1
- lipoate biosynthesis and incorporation I: 1, 0
- L-isoleucine degradation I: 1, 0
- L-lysine biosynthesis I: 1, 0
- superpathway of purines degradation in plants: 1, 1
- Styrene degradation: 1, 1
- pyruvate fermentation to hexanol (engineered): 1, 1
- (aminomethyl)phosphonate degradation: 1, 1
- succinoglycan biosynthesis: 1, 1
- pyruvate fermentation to opines: 1, 1
- saponin biosynthesis IV: 1, 0
- sorbitol biosynthesis II: 1, 1
- L-cysteine degradation III: 1, 1
- poly(ribitol phosphate) wall teichoic acid biosynthesis I (B. subtilis): 1, 1
- ATP biosynthesis: 1, 6
- 2'-deoxymugineic acid phytosiderophore biosynthesis: 1, 1
- Chloroalkane and chloroalkene degradation: 1, 7
- Drug metabolism - cytochrome P450: 1, 1
- superpathway of L-cysteine biosynthesis (fungi): 1, 0
- Isoflavonoid biosynthesis: 1, 1
- lactose degradation II: 1, 1
- pyrimidine deoxyribonucleotides de novo biosynthesis II: 1, 0
- toxoflavin biosynthesis: 1, 0
- Glycerolipid metabolism: 1, 2
- acetoin degradation: 1, 1
- Indole alkaloid biosynthesis: 1, 1
- Flavonoid biosynthesis: 1, 2
- superpathway of (Kdo)2-lipid A biosynthesis: 1, 0
- Selenocompound metabolism: 1, 4
- pyrimidine deoxyribonucleotides biosynthesis from CTP: 1, 0
- NAD salvage pathway II (PNC IV cycle): 1, 0
- superpathway of phospholipid biosynthesis II (plants): 1, 1
- pyridoxal 5'-phosphate salvage I: 1, 0
- acetyl-CoA fermentation to butanoate II: 1, 2
- methylglyoxal degradation V: 1, 0
- Caprolactam degradation: 1, 1
- Sesquiterpenoid and triterpenoid biosynthesis: 1, 1
- L-valine degradation I: 1, 1
- rubber biosynthesis: 1, 1
- superpathway of unsaturated fatty acids biosynthesis (E. coli): 1, 0
- L-lysine biosynthesis V: 1, 1
- Clavulanic acid biosynthesis: 1, 1
- Fluorobenzoate degradation: 1, 1
- superoxide radicals degradation: 1, 2
- superpathway of cytosolic glycolysis (plants), pyruvate dehydrogenase and TCA cycle: 1, 3

Biomass reaction GramNegativeBiomass auto biomass: 0.0792636 L-Histidine [cytosol_0] + 0.0761465 L-Cysteine [cytosol_0] + 0.010648 Anteisoheptadecanoylcardiolipin (B. subtilis) [cytosol_0] + 0.219088 L-Glutamine [cytosol_0] + 0.00309647 Riboflavin [cytosol_0] + 0.246697 L-Arginine [cytosol_0] + 0.00309647 FAD [cytosol_0] + 0.00309647 Calomide [cytosol_0] + 0.352233 L-Valine [cytosol_0] + 0.241799 L-Isoleucine [cytosol_0] + 0.00309647 Zn2+ [cytosol_0] + 0.00309647 K+ [cytosol_0] + 0.219088 L-Glutamate [cytosol_0] + 0.010648 Isoheptadecanoylcardiolipin (B. subtilis) [cytosol_0] + 0.010648 Phosphatidylglycerol dioctadecanoyl [cytosol_0] + 0.010648 Diisoheptadecanoylphosphatidylethanolamine [cytosol_0] + 0.00309647 NAD [cytosol_0] + 0.0841036 CTP [cytosol_0] + 0.00309647 TPP [cytosol_0] + 0.00309647 Mg [cytosol_0] + 0.184355 L-Proline [cytosol_0] + 0.375389 L-Leucine [cytosol_0] + 0.200831 L-Asparagine [cytosol_0] + 0.0160207 dCTP [cytosol_0] + 0.0160207 dGTP [cytosol_0] + 0.00309647 Heme [cytosol_0] + 0.285438 L-Lysine [cytosol_0] + 0.010648 Diisoheptadecanoylphosphatidylglycerol [cytosol_0] + 0.0160207 TTP [cytosol_0] + 0.00309647 NADP [cytosol_0] + 0.00309647 Co2+ [cytosol_0] + 0.154519 L-Phenylalanine [cytosol_0] + 0.00309647 Menaquinone 8 [cytosol_0] + 0.00309647 Ubiquinone-8 [cytosol_0] + 0.00309647 Spermidine [cytosol_0] + 0.00309647 S-Adenosyl-L-methionine [cytosol_0] + 0.00309647 Sulfate [cytosol_0] + 0.00309647 Fe2+ [cytosol_0] + 0.010648 Stearoylcardiolipin (B. subtilis) [cytosol_0] + 0.127801 L-Methionine [cytosol_0] + 0.0250106 Peptidoglycan polymer (n subunits) [cytosol_0] + 0.00309647 Tetrahydrofolate [cytosol_0] + 0.00309647 CoA [cytosol_0] + 0.010648 Dianteisoheptadecanoylphosphatidylethanolamine [cytosol_0] + 0.120677 L-Tyrosine [cytosol_0] + 0.0250106 Bactoprenyl diphosphate [cytosol_0] + 0.179456 L-Serine [cytosol_0] + 35.5403 H2O [cytosol_0] + 0.00309647 Siroheme [cytosol_0] + 0.00309647 Putrescine [cytosol_0] + 0.00309647 5-Methyltetrahydrofolate [cytosol_0] + 0.0250106 core oligosaccharide lipid A [cytosol_0] + 0.0472019 L-Tryptophan [cytosol_0] + 40.1102 ATP [cytosol_0] + 0.00309647 fe3 [cytosol_0] + 0.00309647 Pyridoxal phosphate [cytosol_0] + CO2 [cytosol_0] + 0.200831 L-Aspartate [cytosol_0] + 0.00309647 Cl- [cytosol_0] + 0.00309647 Ca2+ [cytosol_0] + 0.00309647 2-Demethylmenaquinone 8 [cytosol_0] + 0.50987 Glycine [cytosol_0] + 0.427934 L-Alanine [cytosol_0] + 0.00309647 Mn2+ [cytosol_0] + 0.0160207 dATP [cytosol_0] + 0.010648 Dianteisoheptadecanoylphosphatidylglycerol [cytosol_0] + 0.010648 phosphatidylethanolamine dioctadecanoyl [cytosol_0] + 0.211073 L-Threonine [cytosol_0] + 0.00309647 GSH [cytosol_0] + 0.0908319 UTP [cytosol_0] + 0.00309647 ACP [cytosol_0] + 0.00309647 Cu2+ [cytosol_0] + 0.135407 GTP [cytosol_0] + 0.00309647 10-Formyltetrahydrofolate [cytosol_0] => 0.00309647 Dimethylbenzimidazole [cytosol_0] + 40 ADP [cytosol_0] + Biomass [cytosol_0] + 40 H+ [cytosol_0] + 0.0250106 Peptidoglycan polymer (n-1 subunits) [cytosol_0] + 0.00309647 Cobinamide [cytosol_0] + 0.484601 PPi [cytosol_0] + 39.9969 Phosphate [cytosol_0] + CO2 [extracellular_0] + 0.00309647 apo-ACP [cytosol_0]